One subsystem of Eubacterium_ramulus_ATCC_29099_SEED_model (Waschina/gapseqEval), a genome-scale metabolic model of Eubacterium ramulus ATCC 29099: 15 reactions and 13 genes.
The model file names no subsystems; reactions are grouped by the subsystem or pathway that their identifiers have in BiGG, VMH, KEGG or MetaCyc, so a group may be only a fragment of its pathway.

1. 3 O alpha D Galactosyl 1D myo inositol galactohydrolase, EC 3.2.1.22
   H2O + Galactinol <-> Galactose + L-Inositol  (cytosol_0)
   Genes: fig|1256908.6.peg.2357

2. Epimelibiose galactohydrolase, EC 3.2.1.22
   H2O + Epimelibiose <-> Galactose + D-Mannose  (cytosol_0)
   Genes: fig|1256908.6.peg.2357

3. melibiose galactohydrolase, EC 3.2.1.22
   H2O + Melibiose <-> D-Glucose + Galactose  (cytosol_0)
   Genes: (fig|1256908.6.peg.1284 or fig|1256908.6.peg.2871) or fig|1256908.6.peg.2357

4. Galactosylglycerol galactohydrolase, EC 3.2.1.22
   H2O + Galactosylglycerol <-> Glycerol + Galactose  (cytosol_0)
   Genes: fig|1256908.6.peg.2357

5. ATP:D-galactose 1-phosphotransferase, EC 2.7.1.6
   ATP + Galactose <-> ADP + H+ + D-Galactose 1-phosphate  (cytosol_0)
   Genes: fig|1256908.6.peg.825

6. UTP alpha D galactose 1 phosphate uridylyltransferase, EC 2.7.7.10
   UTP + D-Galactose 1-phosphate <-> PPi + UDP-galactose  (cytosol_0)
   Genes: fig|1256908.6.peg.826

7. UDPglucose 4-epimerase, EC 5.1.3.2
   UDP-glucose <-> UDP-galactose  (cytosol_0)
   Genes: fig|1256908.6.peg.2445 or fig|1256908.6.peg.827

8. UDP-D-galactopyranose furanomutase, EC 5.4.99.9
   UDP-galactose <-> UDP-D-galacto-1,4-furanose  (cytosol_0)
   Genes: fig|1256908.6.peg.1227

9. Melibiitol galactohydrolase, EC 3.2.1.22
   H2O + Melibiitol <-> Galactose + Sorbitol  (cytosol_0)
   Genes: fig|1256908.6.peg.2357

10. D-Galactose 6-phosphate ketol-isomerase, EC 5.3.1.26
   6-Phospho-D-galactose <-> D-Tagatose 6-phosphate  (cytosol_0)
   Genes: fig|1256908.6.peg.506

11. ATP:D-tagatose-6-phosphate 1-phosphotransferase, EC 2.7.1.11, 2.7.1.144, 2.7.1.56
   ATP + D-Tagatose 6-phosphate <-> ADP + H+ + D-Tagatose 1,6-biphosphate  (cytosol_0)
   Genes: (unknown gene and fig|1256908.6.peg.1855) or (fig|1256908.6.peg.401 or fig|1256908.6.peg.737) or fig|1256908.6.peg.825

12. a-galactosidase (stachyose), EC 3.2.1.22
   H2O + Stachyose -> Galactose + Melitose  (cytosol_0)
   Genes: (fig|1256908.6.peg.2871 or fig|1256908.6.peg.1284) or fig|1256908.6.peg.2357

13. Raffinose galactohydrolase, EC 3.2.1.22
   H2O + Melitose -> Sucrose + Galactose  (cytosol_0)
   Genes: (fig|1256908.6.peg.2871 or fig|1256908.6.peg.1284) or fig|1256908.6.peg.2357

14. sucrose glucohydrolase, EC 3.2.1.10, 3.2.1.20, 3.2.1.48
   H2O + Sucrose -> D-Glucose + D-Fructose  (cytosol_0)
   Genes: fig|1256908.6.peg.254

15. rxn03838, EC 3.2.1.22
   H2O + Manninotriose -> Galactose + Melibiose  (cytosol_0)
   Genes: (fig|1256908.6.peg.1284 or fig|1256908.6.peg.2871) or fig|1256908.6.peg.2357

Genes: fig|1256908.6.peg.2357, fig|1256908.6.peg.1855, fig|1256908.6.peg.401, fig|1256908.6.peg.737, fig|1256908.6.peg.825, fig|1256908.6.peg.2445, fig|1256908.6.peg.827, fig|1256908.6.peg.254, fig|1256908.6.peg.1227, fig|1256908.6.peg.506, fig|1256908.6.peg.1284, fig|1256908.6.peg.2871, fig|1256908.6.peg.826

Subsystem: Galactose metabolism